Glyoxylate and dicarboxylate metabolism in Neisseria lactamica
Subsystem of 486.156 (emmamglass/ProbioticsAndWomensHealth), a genome-scale metabolic model of Neisseria lactamica. It holds 8 reactions and 18 genes.
The model file names no subsystems; reactions are grouped by the subsystem or pathway that their identifiers have in BiGG, VMH, KEGG or MetaCyc, so a group may be only a fragment of its pathway.
Identifiers like nme:NMB1968 are KEGG genes, often of other species, which seem to stand in for this genome's matching genes.

1. Glycolaldehyde Dehydrogenase (rxn31785_c), EC 1.2.1.21
   Glycolaldehyde + H2O + NAD → Glycolate + NADH + 2 H+  (cytosol)
   Genes: nme:NMB1968

2. Glycolate dehydrogenase (NAD) (rxn34300_c), EC 1.1.1.26, 1.1.1.29, 1.1.99.14
   NAD + Glycolate ⇌ NADH + Glyoxalate + H+  (cytosol)
   Genes: nla:NLA_0030

3. 2-Keto-4-Hydroxyglutaric Aldolase (rxn18964_c), EC 4.1.3.16, 4.1.3.42
   4-Hydroxy-2-oxoglutarate ⇌ Pyruvate + Glyoxalate  (cytosol)
   Genes: nla:NLA_9240

4. (S)-2-Hydroxy-Acid Oxidase (rxn34231_c), EC 1.1.3.15
   O2 + Glycolate → H2O2 + Glyoxalate  (cytosol)
   Genes: hyo:NNO_0313 or tcm:HL41_07295

5. Phosphoglycolate Phosphatase, Glyoxysomal (rxn35247_c), EC 3.1.3.18
   2-Phosphoglycolate + H2O → Phosphate + Glycolate  (cytosol)
   Genes: hahe:ENC22_26350 or nmn:NMCC_1390 or nla:NLA_17730

6. Aminomethyltransferase (rxn19763_c), EC 1.4.4.2, 1.8.1.4, 2.1.2.10
   NAD + Glycine + Tetrahydrofolate ⇌ NADH + CO2 + NH3 + 5-10-Methylenetetrahydrofolate  (cytosol)
   Genes: nla:NLA_13130 or age:AA314_08926 or nla:NLA_6060 or nmn:NMCC_0900 or nla:NLA_16600 or nla:NLA_16590 or nla:NLA_11770

7. CAT (rxn31381_c), EC 1.11.1.21, 1.11.1.6
   2 H2O2 → 2 H2O + O2  (cytosol)
   Genes: nmp:NMBB_0235

8. Nad+ Oxidoreductase (rxn33328_c), EC 1.17.1.9, 1.2.1.2
   NAD + Formate → NADH + CO2  (cytosol)
   Genes: sul:SYO3AOP1_0029 or our:CEQ07_08255